Fatty acid metabolism - Pseudomonas hormoni
KEGG pathway phom01212
Organism: Pseudomonas hormoni (Prokaryotes > Bacteria > other Gammaproteobacteria > Pseudomonas)
The steps and any description are KEGG's general ones. This genome's genes are matched to them by orthology.
Only part of this genome's gene assignments is listed here.
Class: Pathway map

[beta-Oxidation (module M00087, complete in this genome)]
Step 1: Palmitoyl-CoA => trans-Hexadec-2-enoyl-CoA. Reaction R01279.
Step 2: trans-Hexadec-2-enoyl-CoA <=> (S)-3-Hydroxyhexadecanoyl-CoA. (S)-3-Hydroxyhexadecanoyl-CoA <=> trans-Hexadec-2-enoyl-CoA + H2O (R04738, EC 4.2.1.17). Catalysed by enoyl-CoA hydratase: KJF94_11770; 3-hydroxyacyl-CoA dehydrogenase / enoyl-CoA hydratase / 3-hydroxybutyryl-CoA epimerase: KJF94_05550; 3-hydroxyacyl-CoA dehydrogenase / enoyl-CoA hydratase / 3-hydroxybutyryl-CoA epimerase / enoyl-CoA isomerase: fadB (KJF94_06275).
Step 3: (S)-3-Hydroxyhexadecanoyl-CoA <=> 3-Oxopalmitoyl-CoA. (S)-3-Hydroxyhexadecanoyl-CoA + NAD+ <=> 3-Oxopalmitoyl-CoA + NADH + H+ (R04737, EC 1.1.1.35). Catalysed by 3-hydroxyacyl-CoA dehydrogenase / enoyl-CoA hydratase / 3-hydroxybutyryl-CoA epimerase: KJF94_05550; 3-hydroxyacyl-CoA dehydrogenase / enoyl-CoA hydratase / 3-hydroxybutyryl-CoA epimerase / enoyl-CoA isomerase: fadB.
Step 4: 3-Oxopalmitoyl-CoA <=> Tetradecanoyl-CoA + Acetyl-CoA. Tetradecanoyl-CoA + Acetyl-CoA <=> CoA + 3-Oxopalmitoyl-CoA (R03991, EC 2.3.1.16). Catalysed by acetyl-CoA acyltransferase: fadA (KJF94_06280), KJF94_18000.
Step 5: Tetradecanoyl-CoA => trans-Tetradec-2-enoyl-CoA. Reaction R03990.
Step 6: trans-Tetradec-2-enoyl-CoA <=> (S)-3-Hydroxytetradecanoyl-CoA. (S)-3-Hydroxytetradecanoyl-CoA <=> trans-Tetradec-2-enoyl-CoA + H2O (R04740, EC 4.2.1.17). Catalysed by enoyl-CoA hydratase: KJF94_11770; 3-hydroxyacyl-CoA dehydrogenase / enoyl-CoA hydratase / 3-hydroxybutyryl-CoA epimerase: KJF94_05550; 3-hydroxyacyl-CoA dehydrogenase / enoyl-CoA hydratase / 3-hydroxybutyryl-CoA epimerase / enoyl-CoA isomerase: fadB.
Step 7: (S)-3-Hydroxytetradecanoyl-CoA <=> 3-Oxotetradecanoyl-CoA. (S)-3-Hydroxytetradecanoyl-CoA + NAD+ <=> 3-Oxotetradecanoyl-CoA + NADH (R04739, EC 1.1.1.35). Catalysed by 3-hydroxyacyl-CoA dehydrogenase / enoyl-CoA hydratase / 3-hydroxybutyryl-CoA epimerase: KJF94_05550; 3-hydroxyacyl-CoA dehydrogenase / enoyl-CoA hydratase / 3-hydroxybutyryl-CoA epimerase / enoyl-CoA isomerase: fadB.
Step 8: 3-Oxotetradecanoyl-CoA <=> Lauroyl-CoA + Acetyl-CoA. Lauroyl-CoA + Acetyl-CoA <=> CoA + 3-Oxotetradecanoyl-CoA (R03858, EC 2.3.1.16). Catalysed by acetyl-CoA acyltransferase: fadA, KJF94_18000.
Step 9: Lauroyl-CoA => 2-trans-Dodecenoyl-CoA. Reaction R03857.
Step 10: 2-trans-Dodecenoyl-CoA <=> (S)-3-Hydroxydodecanoyl-CoA. (S)-3-Hydroxydodecanoyl-CoA <=> 2-trans-Dodecenoyl-CoA + H2O (R04170, EC 4.2.1.17). Catalysed by enoyl-CoA hydratase: KJF94_11770; 3-hydroxyacyl-CoA dehydrogenase / enoyl-CoA hydratase / 3-hydroxybutyryl-CoA epimerase: KJF94_05550; 3-hydroxyacyl-CoA dehydrogenase / enoyl-CoA hydratase / 3-hydroxybutyryl-CoA epimerase / enoyl-CoA isomerase: fadB.
Step 11: (S)-3-Hydroxydodecanoyl-CoA <=> 3-Oxododecanoyl-CoA. (S)-3-Hydroxydodecanoyl-CoA + NAD+ <=> 3-Oxododecanoyl-CoA + NADH + H+ (R04741, EC 1.1.1.35). Catalysed by 3-hydroxyacyl-CoA dehydrogenase / enoyl-CoA hydratase / 3-hydroxybutyryl-CoA epimerase: KJF94_05550; 3-hydroxyacyl-CoA dehydrogenase / enoyl-CoA hydratase / 3-hydroxybutyryl-CoA epimerase / enoyl-CoA isomerase: fadB.
Step 12: 3-Oxododecanoyl-CoA <=> Decanoyl-CoA + Acetyl-CoA. Decanoyl-CoA + Acetyl-CoA <=> CoA + 3-Oxododecanoyl-CoA (R04742, EC 2.3.1.16). Catalysed by acetyl-CoA acyltransferase: fadA, KJF94_18000.
Step 13: Decanoyl-CoA => trans-Dec-2-enoyl-CoA. Reaction R04754.
Step 14: trans-Dec-2-enoyl-CoA <=> (S)-Hydroxydecanoyl-CoA. (S)-Hydroxydecanoyl-CoA <=> trans-Dec-2-enoyl-CoA + H2O (R04744, EC 4.2.1.17). Catalysed by enoyl-CoA hydratase: KJF94_11770; 3-hydroxyacyl-CoA dehydrogenase / enoyl-CoA hydratase / 3-hydroxybutyryl-CoA epimerase: KJF94_05550; 3-hydroxyacyl-CoA dehydrogenase / enoyl-CoA hydratase / 3-hydroxybutyryl-CoA epimerase / enoyl-CoA isomerase: fadB.
Step 15: (S)-Hydroxydecanoyl-CoA <=> 3-Oxodecanoyl-CoA. Reaction R04743.
Step 16: 3-Oxodecanoyl-CoA <=> Octanoyl-CoA + Acetyl-CoA. Octanoyl-CoA + Acetyl-CoA <=> CoA + 3-Oxodecanoyl-CoA (R03778, EC 2.3.1.16). Catalysed by acetyl-CoA acyltransferase: fadA, KJF94_18000.
Step 17: Octanoyl-CoA => trans-Oct-2-enoyl-CoA. Reaction R03777.
Step 18: trans-Oct-2-enoyl-CoA <=> (S)-3-Hydroxyoctanoyl-CoA. (S)-3-Hydroxyoctanoyl-CoA <=> trans-Oct-2-enoyl-CoA + H2O (R04746, EC 4.2.1.17). Catalysed by enoyl-CoA hydratase: KJF94_11770; 3-hydroxyacyl-CoA dehydrogenase / enoyl-CoA hydratase / 3-hydroxybutyryl-CoA epimerase: KJF94_05550; 3-hydroxyacyl-CoA dehydrogenase / enoyl-CoA hydratase / 3-hydroxybutyryl-CoA epimerase / enoyl-CoA isomerase: fadB.
Step 19: (S)-3-Hydroxyoctanoyl-CoA <=> 3-Oxooctanoyl-CoA. (S)-3-Hydroxyoctanoyl-CoA + NAD+ <=> 3-Oxooctanoyl-CoA + NADH + H+ (R04745, EC 1.1.1.35). Catalysed by 3-hydroxyacyl-CoA dehydrogenase / enoyl-CoA hydratase / 3-hydroxybutyryl-CoA epimerase: KJF94_05550; 3-hydroxyacyl-CoA dehydrogenase / enoyl-CoA hydratase / 3-hydroxybutyryl-CoA epimerase / enoyl-CoA isomerase: fadB.
Step 20: 3-Oxooctanoyl-CoA <=> Hexanoyl-CoA + Acetyl-CoA. Hexanoyl-CoA + Acetyl-CoA <=> CoA + 3-Oxooctanoyl-CoA (R04747, EC 2.3.1.16). Catalysed by acetyl-CoA acyltransferase: fadA, KJF94_18000.
Step 21: Hexanoyl-CoA => trans-Hex-2-enoyl-CoA. Hexanoyl-CoA + FAD <=> trans-Hex-2-enoyl-CoA + FADH2 (R04751, EC 1.3.8.1). Catalysed by butyryl-CoA dehydrogenase: KJF94_11775.
Step 22: trans-Hex-2-enoyl-CoA <=> (S)-Hydroxyhexanoyl-CoA. (S)-Hydroxyhexanoyl-CoA <=> trans-Hex-2-enoyl-CoA + H2O (R04749, EC 4.2.1.17). Catalysed by enoyl-CoA hydratase: KJF94_11770; 3-hydroxyacyl-CoA dehydrogenase / enoyl-CoA hydratase / 3-hydroxybutyryl-CoA epimerase: KJF94_05550; 3-hydroxyacyl-CoA dehydrogenase / enoyl-CoA hydratase / 3-hydroxybutyryl-CoA epimerase / enoyl-CoA isomerase: fadB.
Step 23: (S)-Hydroxyhexanoyl-CoA <=> 3-Oxohexanoyl-CoA. (S)-Hydroxyhexanoyl-CoA + NAD+ <=> 3-Oxohexanoyl-CoA + NADH + H+ (R04748, EC 1.1.1.35). Catalysed by 3-hydroxyacyl-CoA dehydrogenase / enoyl-CoA hydratase / 3-hydroxybutyryl-CoA epimerase: KJF94_05550; 3-hydroxyacyl-CoA dehydrogenase / enoyl-CoA hydratase / 3-hydroxybutyryl-CoA epimerase / enoyl-CoA isomerase: fadB.
Step 24: 3-Oxohexanoyl-CoA <=> Butanoyl-CoA + Acetyl-CoA. Acetyl-CoA + Butanoyl-CoA <=> CoA + 3-Oxohexanoyl-CoA (R01177, EC 2.3.1.16, 2.3.1.9). Catalysed by acetyl-CoA C-acetyltransferase: KJF94_05545, KJF94_07950, KJF94_08240, KJF94_11045, KJF94_11780, KJF94_29875; acetyl-CoA acyltransferase: fadA, KJF94_18000.
Step 25: Butanoyl-CoA <=> Crotonoyl-CoA. Butanoyl-CoA + FAD <=> FADH2 + Crotonoyl-CoA (R01175, EC 1.3.8.1). Catalysed by butyryl-CoA dehydrogenase: KJF94_11775.
Step 26: Crotonoyl-CoA <=> (S)-3-Hydroxybutanoyl-CoA. (S)-3-Hydroxybutanoyl-CoA <=> Crotonoyl-CoA + H2O (R03026, EC 4.2.1.17). Catalysed by enoyl-CoA hydratase: KJF94_11770; 3-hydroxyacyl-CoA dehydrogenase / enoyl-CoA hydratase / 3-hydroxybutyryl-CoA epimerase: KJF94_05550; 3-hydroxyacyl-CoA dehydrogenase / enoyl-CoA hydratase / 3-hydroxybutyryl-CoA epimerase / enoyl-CoA isomerase: fadB.
Step 27: (S)-3-Hydroxybutanoyl-CoA <=> Acetoacetyl-CoA. (S)-3-Hydroxybutanoyl-CoA + NAD+ <=> Acetoacetyl-CoA + NADH + H+ (R01975, EC 1.1.1.35). Catalysed by 3-hydroxyacyl-CoA dehydrogenase / enoyl-CoA hydratase / 3-hydroxybutyryl-CoA epimerase: KJF94_05550; 3-hydroxyacyl-CoA dehydrogenase / enoyl-CoA hydratase / 3-hydroxybutyryl-CoA epimerase / enoyl-CoA isomerase: fadB.
Step 28: Acetoacetyl-CoA <=> Acetyl-CoA. 2 Acetyl-CoA <=> CoA + Acetoacetyl-CoA (R00238, EC 2.3.1.16, 2.3.1.9). Catalysed by acetyl-CoA C-acetyltransferase: KJF94_05545, KJF94_07950, KJF94_08240, KJF94_11045, KJF94_11780, KJF94_29875; acetyl-CoA acyltransferase: fadA, KJF94_18000.

[Fatty acid biosynthesis, elongation (module M00083, complete in this genome)]
Step 1: Acetyl-[acyl-carrier protein] + Malonyl-[acyl-carrier protein] => Acetoacetyl-[acp]. Reaction R04355.
Step 2: Acetoacetyl-[acp] => (3R)-3-Hydroxybutanoyl-[acyl-carrier protein]. (3R)-3-Hydroxybutanoyl-[acyl-carrier protein] + NADP+ <=> Acetoacetyl-[acp] + NADPH + H+ (R04533, EC 1.1.1.100). Catalysed by 3-oxoacyl-[acyl-carrier protein] reductase: KJF94_14430, fabG (KJF94_28700).
Step 3: (3R)-3-Hydroxybutanoyl-[acyl-carrier protein] => But-2-enoyl-[acyl-carrier protein]. (3R)-3-Hydroxybutanoyl-[acyl-carrier protein] <=> But-2-enoyl-[acyl-carrier protein] + H2O (R04428, EC 4.2.1.59). Catalysed by 3-hydroxyacyl-[acyl-carrier protein] dehydratase / trans-2-decenoyl-[acyl-carrier protein] isomerase: fabA (KJF94_19160); 3-hydroxyacyl-[acyl-carrier-protein] dehydratase: fabZ (KJF94_02615).
Step 4: But-2-enoyl-[acyl-carrier protein] => Butyryl-[acp]. Reaction R04429 or R04430.
Step 5: Butyryl-[acp] + Malonyl-[acyl-carrier protein] => 3-Oxohexanoyl-[acp]. Reaction R04952.
Step 6: 3-Oxohexanoyl-[acp] => (3R)-3-Hydroxyhexanoyl-[acyl-carrier protein]. (3R)-3-Hydroxyhexanoyl-[acyl-carrier protein] + NADP+ <=> 3-Oxohexanoyl-[acp] + NADPH + H+ (R04953, EC 1.1.1.100). Catalysed by 3-oxoacyl-[acyl-carrier protein] reductase: KJF94_14430, fabG.
Step 7: (3R)-3-Hydroxyhexanoyl-[acyl-carrier protein] => trans-Hex-2-enoyl-[acp]. (3R)-3-Hydroxyhexanoyl-[acyl-carrier protein] <=> trans-Hex-2-enoyl-[acp] + H2O (R04954, EC 4.2.1.59). Catalysed by 3-hydroxyacyl-[acyl-carrier protein] dehydratase / trans-2-decenoyl-[acyl-carrier protein] isomerase: fabA; 3-hydroxyacyl-[acyl-carrier-protein] dehydratase: fabZ.
Step 8: trans-Hex-2-enoyl-[acp] => Hexanoyl-[acp]. Reaction R04955 or R04956.
Step 9: Hexanoyl-[acp] + Malonyl-[acyl-carrier protein] => 3-Oxooctanoyl-[acp]. Reaction R04957.
Step 10: 3-Oxooctanoyl-[acp] => (3R)-3-Hydroxyoctanoyl-[acyl-carrier protein]. (3R)-3-Hydroxyoctanoyl-[acyl-carrier protein] + NADP+ <=> 3-Oxooctanoyl-[acp] + NADPH + H+ (R04536, EC 1.1.1.100). Catalysed by 3-oxoacyl-[acyl-carrier protein] reductase: KJF94_14430, fabG.
Step 11: (3R)-3-Hydroxyoctanoyl-[acyl-carrier protein] => trans-Oct-2-enoyl-[acp]. (3R)-3-Hydroxyoctanoyl-[acyl-carrier protein] <=> trans-Oct-2-enoyl-[acp] + H2O (R04537, EC 4.2.1.59). Catalysed by 3-hydroxyacyl-[acyl-carrier protein] dehydratase / trans-2-decenoyl-[acyl-carrier protein] isomerase: fabA; 3-hydroxyacyl-[acyl-carrier-protein] dehydratase: fabZ.
Step 12: trans-Oct-2-enoyl-[acp] => Octanoyl-[acp]. Reaction R04958 or R04959.
Step 13: Octanoyl-[acp] + Malonyl-[acyl-carrier protein] => 3-Oxodecanoyl-[acp]. Reaction R04960.
Step 14: 3-Oxodecanoyl-[acp] => (3R)-3-Hydroxydecanoyl-[acyl-carrier protein]. (3R)-3-Hydroxydecanoyl-[acyl-carrier protein] + NADP+ <=> 3-Oxodecanoyl-[acp] + NADPH (R04534, EC 1.1.1.100). Catalysed by 3-oxoacyl-[acyl-carrier protein] reductase: KJF94_14430, fabG.
Step 15: (3R)-3-Hydroxydecanoyl-[acyl-carrier protein] => trans-Dec-2-enoyl-[acp]. (3R)-3-Hydroxydecanoyl-[acyl-carrier protein] <=> trans-Dec-2-enoyl-[acp] + H2O (R04535, EC 4.2.1.59). Catalysed by 3-hydroxyacyl-[acyl-carrier protein] dehydratase / trans-2-decenoyl-[acyl-carrier protein] isomerase: fabA; 3-hydroxyacyl-[acyl-carrier-protein] dehydratase: fabZ.
Step 16: trans-Dec-2-enoyl-[acp] => Decanoyl-[acp]. Reaction R04961 or R04962.
Step 17: Decanoyl-[acp] + Malonyl-[acyl-carrier protein] => 3-Oxododecanoyl-[acp]. Reaction R04963.
Step 18: 3-Oxododecanoyl-[acp] => (3R)-3-Hydroxydodecanoyl-[acyl-carrier protein]. (3R)-3-Hydroxydodecanoyl-[acyl-carrier protein] + NADP+ <=> 3-Oxododecanoyl-[acp] + NADPH + H+ (R04964, EC 1.1.1.100). Catalysed by 3-oxoacyl-[acyl-carrier protein] reductase: KJF94_14430, fabG.
Step 19: (3R)-3-Hydroxydodecanoyl-[acyl-carrier protein] => trans-Dodec-2-enoyl-[acp]. (3R)-3-Hydroxydodecanoyl-[acyl-carrier protein] <=> trans-Dodec-2-enoyl-[acp] + H2O (R04965, EC 4.2.1.59). Catalysed by 3-hydroxyacyl-[acyl-carrier protein] dehydratase / trans-2-decenoyl-[acyl-carrier protein] isomerase: fabA; 3-hydroxyacyl-[acyl-carrier-protein] dehydratase: fabZ.
Step 20: trans-Dodec-2-enoyl-[acp] => Dodecanoyl-[acyl-carrier protein]. Reaction R04724 or R04725.
Step 21: Dodecanoyl-[acyl-carrier protein] + Malonyl-[acyl-carrier protein] => 3-Oxotetradecanoyl-[acp]. Reaction R04726.
Step 22: 3-Oxotetradecanoyl-[acp] => (3R)-3-Hydroxytetradecanoyl-[acyl-carrier protein]. (3R)-3-Hydroxytetradecanoyl-[acyl-carrier protein] + NADP+ <=> 3-Oxotetradecanoyl-[acp] + NADPH + H+ (R04566, EC 1.1.1.100). Catalysed by 3-oxoacyl-[acyl-carrier protein] reductase: KJF94_14430, fabG.
Step 23: (3R)-3-Hydroxytetradecanoyl-[acyl-carrier protein] => trans-Tetradec-2-enoyl-[acp]. (3R)-3-Hydroxytetradecanoyl-[acyl-carrier protein] <=> trans-Tetradec-2-enoyl-[acp] + H2O (R04568, EC 4.2.1.59). Catalysed by 3-hydroxyacyl-[acyl-carrier protein] dehydratase / trans-2-decenoyl-[acyl-carrier protein] isomerase: fabA; 3-hydroxyacyl-[acyl-carrier-protein] dehydratase: fabZ.
Step 24: trans-Tetradec-2-enoyl-[acp] => Tetradecanoyl-[acp]. Reaction R04966 or R04967.
Step 25: Tetradecanoyl-[acp] + Malonyl-[acyl-carrier protein] => 3-Oxohexadecanoyl-[acp]. Reaction R04968.
Step 26: 3-Oxohexadecanoyl-[acp] => (3R)-3-Hydroxypalmitoyl-[acyl-carrier protein]. (3R)-3-Hydroxypalmitoyl-[acyl-carrier protein] + NADP+ <=> 3-Oxohexadecanoyl-[acp] + NADPH + H+ (R04543, EC 1.1.1.100). Catalysed by 3-oxoacyl-[acyl-carrier protein] reductase: KJF94_14430, fabG.
Step 27: (3R)-3-Hydroxypalmitoyl-[acyl-carrier protein] => trans-Hexadec-2-enoyl-[acp]. (3R)-3-Hydroxypalmitoyl-[acyl-carrier protein] <=> trans-Hexadec-2-enoyl-[acp] + H2O (R04544, EC 4.2.1.59). Catalysed by 3-hydroxyacyl-[acyl-carrier protein] dehydratase / trans-2-decenoyl-[acyl-carrier protein] isomerase: fabA; 3-hydroxyacyl-[acyl-carrier-protein] dehydratase: fabZ.
Step 28: trans-Hexadec-2-enoyl-[acp] => Hexadecanoyl-[acp]. Reaction R04969 or R04970.

[Further reactions]
* Acetyl-CoA => Malonyl-CoA. ATP + Acetyl-CoA + HCO3- <=> ADP + Orthophosphate + Malonyl-CoA (R00742, EC 6.4.1.2). Catalysed by acetyl-CoA carboxylase, biotin carboxylase subunit: accC (KJF94_29740); acetyl-CoA carboxylase carboxyl transferase subunit beta: accD (KJF94_06695).
* Malonyl-CoA => Malonyl-[acyl-carrier protein]. Malonyl-CoA + Acyl-carrier protein <=> CoA + Malonyl-[acyl-carrier protein] (R01626, EC 2.3.1.39). Catalysed by [acyl-carrier-protein] S-malonyltransferase: fabD (KJF94_18870).
* Hexadecanoic acid => Palmitoyl-CoA. ATP + Hexadecanoic acid + CoA <=> AMP + Palmitoyl-CoA + Diphosphate (R01280, EC 6.2.1.3). Catalysed by long-chain-fatty-acid---CoA ligase: KJF94_19125, fadD1 (KJF94_19880), fadD2 (KJF94_19885).
* 3-Oxostearoyl-[acp] => (3R)-3-Hydroxyoctadecanoyl-[acyl-carrier protein]. 3-Oxostearoyl-[acp] + NADPH + H+ <=> (3R)-3-Hydroxyoctadecanoyl-[acyl-carrier protein] + NADP+ (R07763, EC 1.1.1.100). Catalysed by 3-oxoacyl-[acyl-carrier protein] reductase: KJF94_14430, fabG.
* (3R)-3-Hydroxyoctadecanoyl-[acyl-carrier protein] => (2E)-Octadecenoyl-[acp]. (3R)-3-Hydroxyoctadecanoyl-[acyl-carrier protein] <=> (2E)-Octadecenoyl-[acp] + H2O (R07764, EC 2.3.1.-, 4.2.1.-). Catalysed by 3-hydroxyacyl-[acyl-carrier-protein] dehydratase: fabZ.

[Modules complete in this genome]
* beta-Oxidation, acyl-CoA synthesis (M00086)
* Fatty acid biosynthesis, elongation (M00083)
* beta-Oxidation (M00087)
